Nucleotide metabolism - Ehrlichia chaffeensis Saint Vincent
KEGG pathway echv01232
Organism: Ehrlichia chaffeensis Saint Vincent (Prokaryotes > Bacteria > Alphaproteobacteria > Ehrlichia)
The steps and any description are KEGG's general ones. This genome's genes are matched to them by orthology.
Class: Pathway map

Deoxyribonucleotide biosynthesis, ADP/GDP/CDP/UDP => dATP/dGTP/dCTP/dUTP (module M00053, complete in this genome):
(1) ADP => dADP. dADP + Thioredoxin disulfide + H2O <=> Thioredoxin + ADP (R02017, EC 1.17.4.1). Catalysed by ribonucleoside-diphosphate reductase alpha chain: ECHSTV_0652; ribonucleoside-diphosphate reductase beta chain: ECHSTV_0365.
(2) dADP <=> dATP. ATP + dADP <=> ADP + dATP (R01137, EC 2.7.4.6). Catalysed by nucleoside-diphosphate kinase: ECHSTV_0066.
(3) New starting compound: GDP => dGDP. dGDP + Thioredoxin disulfide + H2O <=> GDP + Thioredoxin (R02019, EC 1.17.4.1). Catalysed by ribonucleoside-diphosphate reductase alpha chain: ECHSTV_0652; ribonucleoside-diphosphate reductase beta chain: ECHSTV_0365.
(4) dGDP <=> dGTP. ATP + dGDP <=> ADP + dGTP (R01857, EC 2.7.4.6). Catalysed by nucleoside-diphosphate kinase: ECHSTV_0066.
(5) New starting compound: CDP => dCDP. dCDP + Thioredoxin disulfide + H2O <=> Thioredoxin + CDP (R02024, EC 1.17.4.1). Catalysed by ribonucleoside-diphosphate reductase alpha chain: ECHSTV_0652; ribonucleoside-diphosphate reductase beta chain: ECHSTV_0365.
(6) dCDP <=> dCTP. ATP + dCDP <=> ADP + dCTP (R02326, EC 2.7.4.6). Catalysed by nucleoside-diphosphate kinase: ECHSTV_0066.
(7) New starting compound: UDP <=> dUDP. dUDP + Thioredoxin disulfide + H2O <=> Thioredoxin + UDP (R02018, EC 1.17.4.1). Catalysed by ribonucleoside-diphosphate reductase alpha chain: ECHSTV_0652; ribonucleoside-diphosphate reductase beta chain: ECHSTV_0365.
(8) dUDP <=> dUTP. ATP + dUDP <=> ADP + dUTP (R02331, EC 2.7.4.6). Catalysed by nucleoside-diphosphate kinase: ECHSTV_0066.

Pyrimidine deoxyribonucleotide biosynthesis, UDP => dTTP (module M00938, complete in this genome):
(1) UDP <=> dUDP. Reaction R02018 (ECHSTV_0652, ECHSTV_0365), as in step 7 of module M00053.
(2) dUDP <=> dUTP. Reaction R02331 (ECHSTV_0066), as in step 8 of module M00053.
(3) dUTP => dUMP. dUTP + H2O <=> dUMP + Diphosphate (R02100, EC 3.6.1.23). Catalysed by dUTP diphosphatase: dut (ECHSTV_0610).
(4) dUMP => dTMP. 5,10-Methylenetetrahydrofolate + dUMP + NADPH + H+ <=> Tetrahydrofolate + dTMP + NADP+ (R06613, EC 2.1.1.148). Catalysed by thymidylate synthase (FAD): thyX (ECHSTV_0781).
(5) dTMP => dTDP. ATP + dTMP <=> ADP + dTDP (R02094, EC 2.7.4.9). Catalysed by dTMP kinase: tmk (ECHSTV_0855).
(6) dTDP <=> dTTP. ATP + dTDP <=> ADP + dTTP (R02093, EC 2.7.4.6). Catalysed by nucleoside-diphosphate kinase: ECHSTV_0066.

Guanine ribonucleotide biosynthesis, IMP => GDP,GTP (module M00050, complete in this genome):
(1) IMP => Xanthosine 5'-phosphate. IMP + NAD+ + H2O <=> Xanthosine 5'-phosphate + NADH + H+ (R01130, EC 1.1.1.205). Catalysed by IMP dehydrogenase: guaB (ECHSTV_0859).
(2) Xanthosine 5'-phosphate => GMP. ATP + Xanthosine 5'-phosphate + Ammonia <=> AMP + Diphosphate + GMP (R01230, EC 6.3.5.2). Catalysed by GMP synthase (glutamine-hydrolysing): guaA (ECHSTV_0957). Alternatively: ATP + Xanthosine 5'-phosphate + L-Glutamine + H2O <=> AMP + Diphosphate + GMP + L-Glutamate (R01231, EC 6.3.5.2). Catalysed by GMP synthase (glutamine-hydrolysing): guaA.
(3) GMP <=> GDP. ATP + GMP <=> ADP + GDP (R00332, EC 2.7.4.8). Catalysed by guanylate kinase: gmk (ECHSTV_0776).
(4) GDP <=> GTP. ATP + GDP <=> ADP + GTP (R00330, EC 2.7.4.6). Catalysed by nucleoside-diphosphate kinase: ECHSTV_0066.

Pyrimidine ribonucleotide biosynthesis, UMP => UDP/UTP,CDP/CTP (module M00052, complete in this genome):
(1) UMP <=> UDP. ATP + UMP <=> ADP + UDP (R00158, EC 2.7.4.22). Catalysed by uridylate kinase: pyrH (ECHSTV_0825).
(2) UDP <=> UTP. ATP + UDP <=> ADP + UTP (R00156, EC 2.7.4.6). Catalysed by nucleoside-diphosphate kinase: ECHSTV_0066.
(3) UTP => CTP. ATP + UTP + Ammonia <=> ADP + Orthophosphate + CTP (R00571, EC 6.3.4.2). Catalysed by CTP synthase: pyrG (ECHSTV_0908). Alternatively: ATP + UTP + L-Glutamine + H2O <=> ADP + Orthophosphate + CTP + L-Glutamate (R00573, EC 6.3.4.2). Catalysed by CTP synthase: pyrG.
(4) CTP <=> CDP. ATP + CDP <=> ADP + CTP (R00570, EC 2.7.4.6). Catalysed by nucleoside-diphosphate kinase: ECHSTV_0066.

Adenine ribonucleotide biosynthesis, IMP => ADP,ATP (module M00049, complete in this genome):
(1) IMP => N6-(1,2-Dicarboxyethyl)-AMP. GTP + IMP + L-Aspartate <=> GDP + Orthophosphate + N6-(1,2-Dicarboxyethyl)-AMP (R01135, EC 6.3.4.4). Catalysed by adenylosuccinate synthase: purA (ECHSTV_0650).
(2) N6-(1,2-Dicarboxyethyl)-AMP => AMP. N6-(1,2-Dicarboxyethyl)-AMP <=> Fumarate + AMP (R01083, EC 4.3.2.2). Catalysed by adenylosuccinate lyase: purB (ECHSTV_0286).
(3) AMP <=> ADP. ATP + AMP <=> 2 ADP (R00127, EC 2.7.4.3). Catalysed by adenylate kinase: ECHSTV_0678.
(4) ADP <=> ATP. ATP + NDP <=> ADP + Nucleoside triphosphate (R00331, EC 2.7.4.6). Catalysed by nucleoside-diphosphate kinase: ECHSTV_0066.

Further reactions:
  IMP => Inosine. IMP + H2O <=> Inosine + Orthophosphate (R01126, EC 3.1.3.5). Catalysed by 5'/3'-nucleotidase: surE (ECHSTV_0341).
  AMP => Adenosine. AMP + H2O <=> Adenosine + Orthophosphate (R00183, EC 3.1.3.5). Catalysed by 5'/3'-nucleotidase: surE.
  GMP => Guanosine. GMP + H2O <=> Guanosine + Orthophosphate (R01227, EC 3.1.3.5). Catalysed by 5'/3'-nucleotidase: surE.
  dGTP => Deoxyguanosine. dGTP + H2O <=> Deoxyguanosine + Triphosphate (R01856, EC 3.1.5.1). Catalysed by dGTPase: dgt (ECHSTV_0437).
  dGMP => Deoxyguanosine. dGMP + H2O <=> Deoxyguanosine + Orthophosphate (R01968, EC 3.1.3.5). Catalysed by 5'/3'-nucleotidase: surE.
  dGMP <=> dGDP. ATP + dGMP <=> ADP + dGDP (R02090, EC 2.7.4.8). Catalysed by guanylate kinase: gmk.
  UMP => Uridine. UMP + H2O <=> Uridine + Orthophosphate (R00963, EC 3.1.3.5). Catalysed by 5'/3'-nucleotidase: surE.
  CMP => Cytidine. CMP + H2O <=> Cytidine + Orthophosphate (R00511, EC 3.1.3.5). Catalysed by 5'/3'-nucleotidase: surE.
  CMP <=> CDP. ATP + CMP <=> ADP + CDP (R00512, EC 2.7.4.25). Catalysed by CMP/dCMP kinase: cmk (ECHSTV_0704).
  dUMP => dUDP. ATP + dUMP <=> ADP + dUDP (R02098, EC 2.7.4.9). Catalysed by dTMP kinase: tmk.
  dUMP => Deoxyuridine. dUMP + H2O <=> Deoxyuridine + Orthophosphate (R02102, EC 3.1.3.5). Catalysed by 5'/3'-nucleotidase: surE.
  dCMP => Deoxycytidine. dCMP + H2O <=> Deoxycytidine + Orthophosphate (R01664, EC 3.1.3.5). Catalysed by 5'/3'-nucleotidase: surE.
  dCMP <=> dCDP. ATP + dCMP <=> ADP + dCDP (R01665, EC 2.7.4.25). Catalysed by CMP/dCMP kinase: cmk.
  dCTP => dUTP. dCTP + H2O <=> dUTP + Ammonia (R02325, EC 3.5.4.13). Catalysed by dCTP deaminase: dcd (ECHSTV_0802).
  dTMP => Thymidine. dTMP + H2O <=> Thymidine + Orthophosphate (R01569, EC 3.1.3.5). Catalysed by 5'/3'-nucleotidase: surE.
  dTTP => dTMP. dTTP + H2O <=> dTMP + Diphosphate (R11323, EC 3.6.1.-). Catalysed by nucleoside triphosphate pyrophosphatase: maf (ECHSTV_0600).
  Xanthosine 5'-phosphate => Xanthosine. Xanthosine 5'-phosphate + H2O <=> Xanthosine + Orthophosphate (R02719, EC 3.1.3.5). Catalysed by 5'/3'-nucleotidase: surE.
  UTP => UMP. UTP + H2O <=> UMP + Diphosphate (R00662, EC 3.6.1.-). Catalysed by nucleoside triphosphate pyrophosphatase: maf.
  CTP => CMP. CTP + H2O <=> CMP + Diphosphate (R00515, EC 3.6.1.-). Catalysed by nucleoside triphosphate pyrophosphatase: maf.
  dIDP <=> dITP. ATP + dIDP <=> ADP + dITP (R03530, EC 2.7.4.6). Catalysed by nucleoside-diphosphate kinase: ECHSTV_0066.
  2'-Deoxyinosine 5'-phosphate => Deoxyinosine. 2'-Deoxyinosine 5'-phosphate + H2O <=> Deoxyinosine + Orthophosphate (R12958, EC 3.1.3.5). Catalysed by 5'/3'-nucleotidase: surE.
  IDP <=> ITP. ATP + IDP <=> ADP + ITP (R00722, EC 2.7.4.6). Catalysed by nucleoside-diphosphate kinase: ECHSTV_0066.
  dAMP <=> dADP. ATP + dAMP <=> ADP + dADP (R01547, EC 2.7.4.3). Catalysed by adenylate kinase: ECHSTV_0678.
  dAMP => Deoxyadenosine. dAMP + H2O <=> Deoxyadenosine + Orthophosphate (R02088, EC 3.1.3.5). Catalysed by 5'/3'-nucleotidase: surE.

Modules complete in this genome:
  Adenine ribonucleotide biosynthesis, IMP => ADP,ATP (M00049)
  Guanine ribonucleotide biosynthesis, IMP => GDP,GTP (M00050)
  Pyrimidine ribonucleotide biosynthesis, UMP => UDP/UTP,CDP/CTP (M00052)
  Deoxyribonucleotide biosynthesis, ADP/GDP/CDP/UDP => dATP/dGTP/dCTP/dUTP (M00053)
  Pyrimidine deoxyribonucleotide biosynthesis, UDP => dTTP (M00938)
